Methionine Metabolism in an organism or community that the file does not name
Subsystem of I3M07 (sirno/misosoup), a genome-scale metabolic model of an organism or community that the file does not name. It holds 19 reactions and 17 genes.
The model file names no subsystems; reactions are grouped by the subsystem or pathway that their identifiers have in BiGG, VMH, KEGG or MetaCyc, so a group may be only a fragment of its pathway.

1. Homoserine O trans acetylase, EC 2.3.1.31
   Acetyl-CoA + L-Homoserine <-> CoA + O Acetyl L homoserine  (cytosol)

2. O acetylhomoserine  thiol  lyase, EC 2.5.1.49
   Hydrogen sulfide + O Acetyl L homoserine -> Acetate + H+ + L-Homocysteine  (cytosol)
   Genes: SEED_fig_6666666_304750_peg_926

3. Adenosylhomocysteinase, EC 3.3.1.1
   S-Adenosyl-L-homocysteine + H2O <-> Adenosine + L-Homocysteine  (cytosol)

4. Homocysteine S-methyltransferase, EC 2.1.1.10
   S-Adenosyl-L-methionine + L-Homocysteine -> S-Adenosyl-L-homocysteine + H+ + L-Methionine  (cytosol)
   Genes: SEED_fig_6666666_304750_peg_595

5. S-adenosylhomocysteine nucleosidase, EC 3.2.2.9
   S-Adenosyl-L-homocysteine + H2O -> Adenine + S-Ribosyl-L-homocysteine  (cytosol)
   Genes: SEED_fig_6666666_304750_peg_995

6. S-ribosylhomocysteine cleavage enzyme, EC 4.4.1.21
   S-Ribosyl-L-homocysteine -> 4,5-dihydroxy-2,3-pentanedione + L-Homocysteine  (cytosol)
   Genes: SEED_fig_6666666_304750_peg_3476

7. 4,5-dihydroxy-2,3-pentanedione cyclization (spontaneous)
   4,5-dihydroxy-2,3-pentanedione -> (2R,4S)-2-methyl-2,4-dihydroxydihydrofuran-3-one  (cytosol)
   Genes: none (spontaneous)

8. (2R,4S)-2-methyl-2,3,3,4-tetrahydroxytetrahydrofuran synthesis (spontaneous)
   H2O + (2R,4S)-2-methyl-2,4-dihydroxydihydrofuran-3-one -> (2R,4S)-2-methyl-2,3,3,4-tetrahydroxytetrahydrofuran  (cytosol)
   Genes: none (spontaneous)

9. Methionine synthase, EC 2.1.1.13
   5-Methyltetrahydrofolate + L-Homocysteine -> H+ + L-Methionine + 5,6,7,8-Tetrahydrofolate  (cytosol)
   Genes: SEED_fig_6666666_304750_peg_4133 or SEED_fig_6666666_304750_peg_846

10. Methionine adenosyltransferase, EC 2.5.1.6
   ATP + H2O + L-Methionine -> S-Adenosyl-L-methionine + Phosphate + Diphosphate  (cytosol)
   Genes: SEED_fig_6666666_304750_peg_3415

11. Cytosine 5 methyltransferase, EC 2.1.1.37
   S-Adenosyl-L-methionine + Cytosine <-> S-Adenosyl-L-homocysteine + H+ + 5-Methylcytosine  (cytosol)

12. Methionine oxidation (spontaneous)
   Hydrogen peroxide + L-Methionine -> H2O + L-Methionine Sulfoxide  (cytosol)
   Genes: none (spontaneous)

13. L-methionine-S-oxide reductase, EC 1.8.4.14
   L-Methionine Sulfoxide + Reduced thioredoxin -> H2O + L-Methionine + Oxidized thioredoxin  (cytosol)
   Genes: SEED_fig_6666666_304750_peg_2087 or SEED_fig_6666666_304750_peg_2583 or SEED_fig_6666666_304750_peg_2943 or SEED_fig_6666666_304750_peg_3815 or (SEED_fig_6666666_304750_peg_2087 and SEED_fig_6666666_304750_peg_3) or (SEED_fig_6666666_304750_peg_2943 and SEED_fig_6666666_304750_peg_3)

14. Methionine oxidation 2 (spontaneous)
   Hydrogen peroxide + L-Methionine -> H2O + L-methionine-R-sulfoxide  (cytosol)
   Genes: none (spontaneous)

15. L-methionine-R-sulfoxide reductase, EC 1.8.4.14
   L-methionine-R-sulfoxide + Reduced thioredoxin -> H2O + L-Methionine + Oxidized thioredoxin  (cytosol)
   Genes: SEED_fig_6666666_304750_peg_2087 or SEED_fig_6666666_304750_peg_2583 or SEED_fig_6666666_304750_peg_2943 or (SEED_fig_6666666_304750_peg_1812 and SEED_fig_6666666_304750_peg_2087) or (SEED_fig_6666666_304750_peg_1812 and SEED_fig_6666666_304750_peg_2943)

16. METS, EC 2.1.1.13
   5-Methyltetrahydrofolate + L-Homocysteine -> L-Methionine + 5,6,7,8-Tetrahydrofolate  (cytosol)
   Genes: SEED_fig_6666666_304750_peg_4133 or SEED_fig_6666666_304750_peg_846

17. Homoserine O-succinyltransferase, EC 2.3.1.46
   L-Homoserine + Succinyl-CoA -> CoA + O-Succinyl-L-homoserine  (cytosol)
   Genes: SEED_fig_6666666_304750_peg_1492

18. O-succinylhomoserine lyase (L-cysteine), EC 2.5.1.48
   L-Cysteine + O-Succinyl-L-homoserine -> L-Cystathionine + H+ + Succinate  (cytosol)
   Genes: SEED_fig_6666666_304750_peg_1947

19. Cystathionine b-lyase, EC 4.4.1.8
   L-Cystathionine + H2O -> L-Homocysteine + Ammonium + Pyruvate  (cytosol)
   Genes: SEED_fig_6666666_304750_peg_1255 or SEED_fig_6666666_304750_peg_431

Genes: SEED_fig_6666666_304750_peg_995, SEED_fig_6666666_304750_peg_926, SEED_fig_6666666_304750_peg_1255, SEED_fig_6666666_304750_peg_431, SEED_fig_6666666_304750_peg_595, SEED_fig_6666666_304750_peg_1492, SEED_fig_6666666_304750_peg_3415, SEED_fig_6666666_304750_peg_4133, SEED_fig_6666666_304750_peg_846, SEED_fig_6666666_304750_peg_2087, SEED_fig_6666666_304750_peg_2583, SEED_fig_6666666_304750_peg_2943, SEED_fig_6666666_304750_peg_3815, SEED_fig_6666666_304750_peg_3, SEED_fig_6666666_304750_peg_1812, SEED_fig_6666666_304750_peg_3476, SEED_fig_6666666_304750_peg_1947